One subsystem of 2702.179 (emmamglass/bacterialvaginosis_interactions), a genome-scale metabolic model of Gardnerella vaginalis: 20 reactions and 22 genes.
The model file names no subsystems; reactions are grouped by the subsystem or pathway that their identifiers have in BiGG, VMH, KEGG or MetaCyc, so a group may be only a fragment of its pathway.
Gene identifiers with a prefix, such as mpl:Mpal_1220, appear to be sequence matches in KEGG and can belong to other species.

1. Serine Acetyltransferase, EC 2.3.1.30
   Acetyl-CoA + L-Serine <-> CoA + O-Acetyl-L-serine  (cytosol)
   Genes: mpl:Mpal_1220 or gvg:HMPREF0421_21032

2. Cysteine Synthase, EC 2.5.1.47, 2.5.1.65
   H2S + O-Acetyl-L-serine -> Acetate + L-Cysteine  (cytosol)
   Genes: gva:HMPREF0424_0549 or pfla:Pflav_073950

3. CGT, EC 2.6.1.1, 2.6.1.3
   L-Glutamate + Mercaptopyruvate <-> 2-Oxoglutarate + L-Cysteine  (cytosol)
   Genes: gva:HMPREF0424_1220

4. L-Cysteate:2-oxoglutarate aminotransferase, EC 2.6.1.1
   L-Cysteate + 2-Oxoglutarate <-> 3-Sulfopyruvate + L-Glutamate  (cytosol)
   Genes: gva:HMPREF0424_1220

5. 3-Sulfino-L-Alanine:2-Oxoglutarate Aminotransferase, EC 2.6.1.1
   3-Sulfinoalanine + 2-Oxoglutarate <-> 3-Sulfinopyruvate + L-Glutamate  (cytosol)
   Genes: gva:HMPREF0424_1220

6. (R)-2-hydroxyacid:NAD+ oxidoreductase, EC 1.1.1.272, 1.1.1.337
   (2R)-3-Sulfolactate + NAD <-> NADH + H+ + 3-Sulfopyruvate  (cytosol)
   Genes: gva:HMPREF0424_0584

7. 3-Mercaptolactate:NAD+ oxidoreductase, EC 1.1.1.27
   3-Mercaptolactate + NAD <-> Mercaptopyruvate + NADH + H+  (cytosol)
   Genes: gva:HMPREF0424_0663

8. L-Serine hydro-lyase (deaminating), EC 4.3.1.17
   L-Serine <-> Dehydroalanine + H2O  (cytosol)
   Genes: gva:HMPREF0424_0569

9. Homoserine O-Succinyltransferase, EC 2.3.1.46
   Succinyl-CoA + L-Homoserine -> O-Succinyl-L-homoserine + CoA  (cytosol)
   Genes: gva:HMPREF0424_0141

10. Acetyl-CoA:L-homoserine O-acetyltransferase, EC 2.3.1.31
   Acetyl-CoA + L-Homoserine -> CoA + O-Acetyl-L-homoserine  (cytosol)
   Genes: gva:HMPREF0424_0141

11. O-Acetyl-L-Homoserine:Hydrogen Sulfide S-(3-Amino-3-Carboxypropyl)Transferase, EC 2.5.1.49, 4.2.99.10
   H2S + O-Acetyl-L-homoserine -> Acetate + Homocysteine  (cytosol)
   Genes: gva:HMPREF0424_0640

12. 5-Methyltetrahydropteroyltriglutamate---Homocysteine S-Methyltransferase, EC 2.1.1.14
   Homocysteine + 5-Methyltetrahydropteroyltri-L-glutamate -> L-Methionine + Tetrahydropteroyltri-L-glutamate  (cytosol)
   Genes: gva:HMPREF0424_0934

13. Methionine Adenosyltransferase, EC 2.5.1.6
   H2O + ATP + L-Methionine -> Phosphate + PPi + S-Adenosyl-L-methionine + H+  (cytosol)
   Genes: geq:CG018_04705 or gva:HMPREF0424_0913

14. DNA (cytosine-5-)-methyltransferase, EC 2.1.1.37
   S-Adenosyl-L-methionine + DNA cytosine <-> S-Adenosyl-homocysteine + DNA 5-methylcytosine + H+  (cytosol)
   Genes: ank:AnaeK_3948 or gva:HMPREF0424_0535 or rto:RTO_14860 or echg:FY206_05140 or mani:DP067_03585

15. S-Adenosyl-L-homocysteine homocysteinylribohydrolase, EC 3.2.2.9
   H2O + S-Adenosyl-homocysteine <-> S-Ribosylhomocysteine + Adenine  (cytosol)
   Genes: gva:HMPREF0424_0220

16. 5'-methylthioadenosine nucleosidase, EC 3.2.2.16, 3.2.2.9
   5-Methylthioadenosine + H2O <-> 5-Methylthio-D-ribose + Adenine  (cytosol)
   Genes: gva:HMPREF0424_0220

17. S-(5-deoxy-D-ribos-5-yl)-L-homocysteine homocysteine-lyase[(4S)-4,5-dihydroxypentan-2,3-dione-forming], EC 4.4.1.21
   S-Ribosylhomocysteine -> N-(3-Oxododecanoyl)homoserine lactone + Homocysteine  (cytosol)
   Genes: gva:HMPREF0424_1054

18. 5-Methyltetrahydrofolate:L-homocysteine S-methyltransferase, EC 2.1.1.13
   Homocysteine + 5-Methyltetrahydrofolate <-> L-Methionine + Tetrahydrofolate  (cytosol)
   Genes: daa:AKL17_2636

19. Putrescine Aminopropyltransferase, EC 2.5.1.16
   S-Adenosylmethioninamine + Putrescine <-> Spermidine + H+ + 5-Methylthioadenosine  (cytosol)
   Genes: dat:HRM2_06250

20. S-Adenosylmethioninamine:Spermidine 3-Aminopropyltransferase, EC 2.5.1.16, 2.5.1.22
   Spermine + H+ + 5-Methylthioadenosine <-> Spermidine + S-Adenosylmethioninamine  (cytosol)
   Genes: dat:HRM2_06250

Genes: mpl:Mpal_1220, gvg:HMPREF0421_21032, gva:HMPREF0424_0934, gva:HMPREF0424_0663, gva:HMPREF0424_0640, ank:AnaeK_3948, gva:HMPREF0424_0535, rto:RTO_14860, echg:FY206_05140, mani:DP067_03585, gva:HMPREF0424_1054, gva:HMPREF0424_0549, pfla:Pflav_073950, gva:HMPREF0424_0569, gva:HMPREF0424_1220, geq:CG018_04705, gva:HMPREF0424_0913, gva:HMPREF0424_0220, gva:HMPREF0424_0584, daa:AKL17_2636, gva:HMPREF0424_0141, dat:HRM2_06250

Subsystem: Cysteine and methionine metabolism